One subsystem of EMBL GEMs Mycobacterium komanii GPK 1020, a genome-scale metabolic model of Mycobacterium komanii GPK 1020: 14 reactions and 19 genes.
The model file names no subsystems; reactions are grouped by the subsystem or pathway that their identifiers have in BiGG, VMH, KEGG or MetaCyc, so a group may be only a fragment of its pathway.

reaction | equation | compartment | EC | gene rule | PMID
Aspartate kinase | L-Aspartate + ATP <=> 4-Phospho-L-aspartate + ADP | cytosol | 2.7.2.4 | WP_090278430.1 | -
Aspartate-semialdehyde dehydrogenase | L-Aspartate 4-semialdehyde + NADP+ + Phosphate <=> 4-Phospho-L-aspartate + H+ + NADPH | cytosol | 1.2.1.11 | WP_090278432.1 | -
L-allo-threonine dehydrogenase | L-Allo-threonine + NADP+ <=> L-2-Amino-3-oxobutanoate + H+ + NADPH | cytosol | 1.1.1.381 | WP_090276290.1 or WP_090276470.1 | -
Homoserine dehydrogenase (NADPH) | L-Homoserine + NADP+ <=> L-Aspartate 4-semialdehyde + H+ + NADPH | cytosol | 1.1.1.3 | WP_090276812.1 | -
Dihydrodipicolinate synthase | L-Aspartate 4-semialdehyde + Pyruvate => 2,3-Dihydrodipicolinate + H+ + 2 H2O | cytosol | - | WP_090273652.1 or WP_090274688.1 | -
Dihydrodipicolinate reductase (NADPH) | 2,3-Dihydrodipicolinate + H+ + NADPH => NADP+ + 2,3,4,5-Tetrahydrodipicolinate | cytosol | 1.3.1.26 | WP_090274669.1 or WP_090280670.1 | -
Tetrahydrodipicolinate succinylase | H2O + Succinyl-CoA + 2,3,4,5-Tetrahydrodipicolinate => CoA + N-Succinyl-2-L-amino-6-oxoheptanedioate | cytosol | 2.3.1.117 | WP_090275818.1 | -
Succinyldiaminopimelate transaminase | 2-Oxoglutarate + N-Succinyl-LL-2,6-diaminoheptanedioate <=> L-Glutamate + N-Succinyl-2-L-amino-6-oxoheptanedioate | cytosol | 2.6.1.17 | WP_090275800.1 or WP_090280162.1 | -
Homoserine kinase | ATP + L-Homoserine => ADP + H+ + O-Phospho-L-homoserine | cytosol | 2.7.1.39 | WP_090276810.1 | -
Threonine synthase | H2O + O-Phospho-L-homoserine => Phosphate + L-Threonine | cytosol | 4.2.3.1 | WP_090276811.1 | -
Succinyl-diaminopimelate desuccinylase | H2O + N-Succinyl-LL-2,6-diaminoheptanedioate => LL-2,6-Diaminoheptanedioate + Succinate | cytosol | 3.5.1.18 | WP_090275820.1 or WP_090276487.1 | -
Diaminopimelate epimerase | LL-2,6-Diaminoheptanedioate <=> Meso-2,6-Diaminoheptanedioate | cytosol | 5.1.1.7 | WP_090274762.1 | -
Diaminopimelate decarboxylase | Meso-2,6-Diaminoheptanedioate + H+ => CO2 + L-Lysine | cytosol | 4.1.1.20 | WP_090276813.1 | -
Lysine decarboxylase | H+ + L-Lysine => 1,5-Diaminopentane + CO2 | cytosol | 4.1.1.18 | WP_090277562.1 | -

Subsystem: Threonine and Lysine Metabolism